SRR9275538.asm1 (Gibbons-Lab/2021_microbiome_course_data): Cell Envelope Biosynthesis
Organism: an organism or community that the file does not name
48 reactions and 23 genes.
The model file names no subsystems; reactions are grouped by the subsystem or pathway that their identifiers have in BiGG, VMH, KEGG or MetaCyc, so a group may be only a fragment of its pathway.

1. D-alanine-D-alanine ligase (reversible), EC 6.3.2.4
   2 D-Alanine + ATP <-> ADP + D-Alanyl-D-alanine + H+ + Phosphate  (cytosol)
   Genes: k141_14_18
   Rhea 11224, 11225; KEGG R01150; MetaNetX MNXR95678

2. UDP-N-acetylmuramoyl-L-alanyl-D-glutamyl-meso-2,6-diaminopimeloyl-D-alanyl-D-alanine synthetase, EC 6.3.2.10
   D-Alanyl-D-alanine + ATP + UDP-N-acetylmuramoyl-L-alanyl-D-gamma-glutamyl-meso-2,6-diaminopimelate -> ADP + H+ + Phosphate + UDP-N-acetylmuramoyl-L-alanyl-D-glutamyl-meso-2,6-diaminopimeloyl-D-alanyl-D-alanine  (cytosol)
   Genes: k141_35_29
   MetaNetX MNXR105094

3. Phospho-N-acetylmuramoyl-pentapeptide-transferase (meso-2,6-diaminopimelate), EC 2.7.8.13
   Undecaprenyl phosphate + UDP-N-acetylmuramoyl-L-alanyl-D-glutamyl-meso-2,6-diaminopimeloyl-D-alanyl-D-alanine -> Undecaprenyl-diphospho-N-acetylmuramoyl-L-alanyl-D-glutamyl-meso-2,6-diaminopimeloyl-D-alanyl-D-alanine + UMP  (cytosol)
   Genes: k141_35_30
   MetaNetX MNXR102373

4. UDP-N-acetylglucosamine-N-acetylmuramyl-(pentapeptide)pyrophosphoryl-undecaprenol N-acetylglucosamine transferase, EC 2.4.1.227
   UDP-N-acetyl-D-glucosamine + Undecaprenyl-diphospho-N-acetylmuramoyl-L-alanyl-D-glutamyl-meso-2,6-diaminopimeloyl-D-alanyl-D-alanine -> H+ + Undecaprenyl-diphospho-N-acetylmuramoyl-(N-acetylglucosamine)-L-ala-D-glu-meso-2,6-diaminopimeloyl-D-ala-D-ala + UDP  (cytosol)
   Genes: k141_35_33
   Rhea 31227, 31228; KEGG R05032, R06174; MetaNetX MNXR139325

5. Fatty-acid-CoA ligase (decanoate transport via vectoral Co-A coupling)
   ATP [cytosol] + CoA [cytosol] + Decanoate (n-C10:0) [periplasm] + H+ [periplasm] -> AMP [cytosol] + Decanoyl-CoA (n-C10:0CoA) [cytosol] + H+ [cytosol] + Diphosphate [cytosol]
   Genes: k141_26_76 or k141_60_51
   MetaNetX MNXR99142

6. Fatty-acid-CoA thioesterase (decanoate), EC 3.1.2.2
   Decanoyl-CoA (n-C10:0CoA) + H2O -> CoA + Decanoate (n-C10:0) + H+  (cytosol)
   Genes: k141_72_125
   MetaNetX MNXR99127

7. Fatty-acid-CoA ligase (dodecanoate transport via vectoral Co-A coupling)
   ATP [cytosol] + CoA [cytosol] + Dodecanoate (n-C12:0) [periplasm] + H+ [periplasm] -> AMP [cytosol] + Dodecanoyl-CoA (n-C12:0CoA) [cytosol] + H+ [cytosol] + Diphosphate [cytosol]
   Genes: k141_26_76 or k141_60_51
   MetaNetX MNXR99144

8. Fatty-acid-CoA thioesterase (dodecanoate), EC 3.1.2.2
   Dodecanoyl-CoA (n-C12:0CoA) + H2O -> CoA + Dodecanoate (n-C12:0) + H+  (cytosol)
   Genes: k141_72_125
   MetaNetX MNXR99128

9. Acyl-[acyl-carrier-protein] synthetase  (n-C12:0), EC 6.2.1.
   Acyl carrier protein + ATP + Dodecanoate (n-C12:0) -> AMP + Dodecanoyl-ACP (n-C12:0ACP) + Diphosphate  (cytosol)
   Genes: k141_84_44
   MetaNetX MNXR95146

10. Fatty-acyl-ACP hydrolase, EC 3.1.2.21
   Dodecanoyl-ACP (n-C12:0ACP) + H2O -> Acyl carrier protein + Dodecanoate (n-C12:0) + H+  (cytosol)
   Genes: k141_6_9
   MetaNetX MNXR99087

11. Acyl-[acyl-carrier-protein] synthetase  (n-C14:1), EC 6.2.1.20
   Acyl carrier protein + ATP + Tetradecenoate (n-C14:1) -> AMP + Diphosphate + Cis-tetradec-7-enoyl-[acyl-carrier protein] (n-C14:1)  (cytosol)
   Genes: k141_84_44
   MetaNetX MNXR95141

12. Fatty-acyl-ACP hydrolase, EC 3.1.2.14
   H2O + Cis-tetradec-7-enoyl-[acyl-carrier protein] (n-C14:1) -> Acyl carrier protein + H+ + Tetradecenoate (n-C14:1)  (cytosol)
   Genes: k141_6_9
   MetaNetX MNXR99093

13. Acyl-[acyl-carrier-protein] synthetase  (n-C16:1)
   Acyl carrier protein + ATP + Hexadecenoate (n-C16:1) -> AMP + Cis-hexadec-9-enoyl-[acyl-carrier protein] (n-C16:1) + Diphosphate  (cytosol)
   Genes: k141_84_44
   MetaNetX MNXR95143

14. Fatty-acyl-ACP hydrolase, EC 3.1.2.14
   H2O + Cis-hexadec-9-enoyl-[acyl-carrier protein] (n-C16:1) -> Acyl carrier protein + H+ + Hexadecenoate (n-C16:1)  (cytosol)
   Genes: k141_6_9
   MetaNetX MNXR99103

15. Acyl-[acyl-carrier-protein] synthetase  (n-C8:0), EC 6.2.1.
   Acyl carrier protein + ATP + Octanoate (n-C8:0) -> AMP + Octanoyl-ACP (n-C8:0ACP) + Diphosphate  (cytosol)
   Genes: k141_84_44
   MetaNetX MNXR95148

16. Fatty-acyl-ACP hydrolase, EC 3.1.2.21
   H2O + Octanoyl-ACP (n-C8:0ACP) -> Acyl carrier protein + H+ + Octanoate (n-C8:0)  (cytosol)
   MetaNetX MNXR99125

17. Fatty-acid-CoA ligase (tetradecanoate transport via vectoral Co-A coupling)
   ATP [cytosol] + CoA [cytosol] + H+ [periplasm] + Tetradecanoate (n-C14:0) [periplasm] -> AMP [cytosol] + H+ [cytosol] + Diphosphate [cytosol] + Tetradecanoyl-CoA (n-C14:0CoA) [cytosol]
   Genes: k141_26_76 or k141_60_51
   MetaNetX MNXR99147

18. Fatty-acid-CoA thioesterase (tetradecanoate), EC 3.1.2.2
   H2O + Tetradecanoyl-CoA (n-C14:0CoA) -> CoA + H+ + Tetradecanoate (n-C14:0)  (cytosol)
   Genes: k141_72_125
   MetaNetX MNXR99129

19. Fatty-acid-CoA ligase (tetradecenoate transport via vectoral Co-A coupling)
   ATP [cytosol] + CoA [cytosol] + H+ [periplasm] + Tetradecenoate (n-C14:1) [periplasm] -> AMP [cytosol] + H+ [cytosol] + Diphosphate [cytosol] + Tetradecenoyl-CoA (n-C14:1CoA) [cytosol]
   Genes: k141_26_76 or k141_60_51
   MetaNetX MNXR99149

20. Fatty-acid-CoA thioesterase (tetradecenoate)
   H2O + Tetradecenoyl-CoA (n-C14:1CoA) -> CoA + H+ + Tetradecenoate (n-C14:1)  (cytosol)
   Genes: k141_72_125
   MetaNetX MNXR99130

21. Fatty-acid-CoA ligase (hexadecanoate transport via vectoral Co-A coupling)
   ATP [cytosol] + CoA [cytosol] + H+ [periplasm] + Hexadecanoate (n-C16:0) [periplasm] -> AMP [cytosol] + H+ [cytosol] + Palmitoyl-CoA (n-C16:0CoA) [cytosol] + Diphosphate [cytosol]
   Genes: k141_26_76 or k141_60_51
   Rhea 51716, 51717; MetaNetX MNXR99155

22. Fatty-acid-CoA thioesterase (hexadecanoate), EC 3.1.2.2, 3.1.2.22
   H2O + Palmitoyl-CoA (n-C16:0CoA) -> CoA + H+ + Hexadecanoate (n-C16:0)  (cytosol)
   Genes: k141_72_125
   Rhea 16645, 16646; KEGG R01274; MetaNetX MNXR99131

23. Fatty-acid-CoA ligase (hexadecenoate transport via vectoral Co-A coupling)
   ATP [cytosol] + CoA [cytosol] + H+ [periplasm] + Hexadecenoate (n-C16:1) [periplasm] -> AMP [cytosol] + H+ [cytosol] + Hexadecenoyl-CoA (n-C16:1CoA) [cytosol] + Diphosphate [cytosol]
   Genes: k141_26_76 or k141_60_51
   MetaNetX MNXR99158

24. Fatty-acid-CoA thioesterase (hexadecenoate)
   H2O + Hexadecenoyl-CoA (n-C16:1CoA) -> CoA + H+ + Hexadecenoate (n-C16:1)  (cytosol)
   Genes: k141_72_125
   MetaNetX MNXR99132

25. Fatty-acid-CoA ligase (octadecanoate transport via vectoral Co-A coupling)
   ATP [cytosol] + CoA [cytosol] + H+ [periplasm] + Octadecanoate (n-C18:0) [periplasm] -> AMP [cytosol] + H+ [cytosol] + Diphosphate [cytosol] + Stearoyl-CoA (n-C18:0CoA) [cytosol]
   Genes: k141_26_76 or k141_60_51
   Rhea 51720, 51721; MetaNetX MNXR99167

26. Fatty-acid-CoA thioesterase (octadecanoate), EC 3.1.2.2
   H2O + Stearoyl-CoA (n-C18:0CoA) -> CoA + H+ + Octadecanoate (n-C18:0)  (cytosol)
   Genes: k141_72_125
   Rhea 30139, 30140; KEGG R08174; MetaNetX MNXR99133

27. Fatty-acid-CoA ligase (octadecenoate transport via vectoral Co-A coupling)
   ATP [cytosol] + CoA [cytosol] + H+ [periplasm] + Octadecenoate (n-C18:1) [periplasm] -> AMP [cytosol] + H+ [cytosol] + Octadecenoyl-CoA (n-C18:1CoA) [cytosol] + Diphosphate [cytosol]
   Genes: k141_26_76 or k141_60_51
   MetaNetX MNXR99173

28. Fatty-acid-CoA thioesterase (octadecenoate)
   H2O + Octadecenoyl-CoA (n-C18:1CoA) -> CoA + H+ + Octadecenoate (n-C18:1)  (cytosol)
   Genes: k141_72_125
   MetaNetX MNXR99134

29. Fatty-acid-CoA ligase (hexanoate transport via vectoral Co-A coupling)
   ATP [cytosol] + CoA [cytosol] + H+ [periplasm] + Hexanoate (n-C6:0) [periplasm] -> AMP [cytosol] + H+ [cytosol] + Hexanoyl-CoA (n-C6:0CoA) [cytosol] + Diphosphate [cytosol]
   Genes: k141_26_76 or k141_60_51
   MetaNetX MNXR99204

30. Fatty-acid-CoA thioesterase (hexanoate)
   H2O + Hexanoyl-CoA (n-C6:0CoA) -> CoA + H+ + Hexanoate (n-C6:0)  (cytosol)
   Genes: k141_72_125
   MetaNetX MNXR99139

31. Fatty-acid-CoA ligase (octanoate transport via vectoral Co-A coupling)
   ATP [cytosol] + CoA [cytosol] + H+ [periplasm] + Octanoate (n-C8:0) [periplasm] -> AMP [cytosol] + H+ [cytosol] + Octanoyl-CoA (n-C8:0CoA) [cytosol] + Diphosphate [cytosol]
   Genes: k141_26_76 or k141_60_51
   Rhea 51824, 51825; MetaNetX MNXR99206

32. Fatty-acid-CoA thioesterase (octanoate)
   H2O + Octanoyl-CoA (n-C8:0CoA) -> CoA + H+ + Octanoate (n-C8:0)  (cytosol)
   Genes: k141_72_125
   Rhea 30143, 30144; MetaNetX MNXR99140

33. Glucosamine-1-phosphate N-acetyltransferase, EC 2.3.1.157, 2.3.1.4
   Acetyl-CoA + D-Glucosamine 1-phosphate -> N-Acetyl-D-glucosamine 1-phosphate + CoA + H+  (cytosol)
   Genes: k141_70_3
   MetaNetX MNXR99841

34. UDP-N-acetylglucosamine diphosphorylase, EC 2.7.7.23
   N-Acetyl-D-glucosamine 1-phosphate + H+ + UTP -> Diphosphate + UDP-N-acetyl-D-glucosamine  (cytosol)
   Genes: k141_70_3
   MetaNetX MNXR105033

35. UDP-N-acetylglucosamine 1-carboxyvinyltransferase, EC 2.5.1.7
   Phosphoenolpyruvate + UDP-N-acetyl-D-glucosamine -> Phosphate + UDP-N-acetyl-3-O-(1-carboxyvinyl)-D-glucosamine  (cytosol)
   Genes: k141_12_27
   Rhea 18681, 18682; KEGG R00660; MetaNetX MNXR105032

36. UDP-N-acetylenolpyruvoylglucosamine reductase, EC 1.3.1.98
   H+ + NADPH + UDP-N-acetyl-3-O-(1-carboxyvinyl)-D-glucosamine -> NADP+ + UDP-N-acetylmuramate  (cytosol)
   Genes: k141_85_3
   Rhea 12248, 12249; KEGG R03192; MetaNetX MNXR141027

37. UDP-N-acetylmuramoyl-L-alanine synthetase, EC 6.3.2.8
   L-Alanine + ATP + UDP-N-acetylmuramate -> ADP + H+ + Phosphate + UDP-N-acetylmuramoyl-L-alanine  (cytosol)
   Genes: k141_35_34
   Rhea 23372, 23373; KEGG R03193; MetaNetX MNXR141024

38. UDP-N-acetylmuramoyl-L-alanyl-D-glutamate synthetase, EC 6.3.2.9
   ATP + D-Glutamate + UDP-N-acetylmuramoyl-L-alanine -> ADP + H+ + Phosphate + UDP-N-acetylmuramoyl-L-alanyl-D-glutamate  (cytosol)
   Genes: k141_35_31
   Rhea 16429, 16430; KEGG R02783; MetaNetX MNXR105038

39. UDP-N-acetylmuramoyl-L-alanyl-D-glutamyl-meso-2,6-diaminopimelate synthetase, EC 6.3.2.13
   Meso-2,6-Diaminoheptanedioate + ATP + UDP-N-acetylmuramoyl-L-alanyl-D-glutamate -> ADP + H+ + Phosphate + UDP-N-acetylmuramoyl-L-alanyl-D-gamma-glutamyl-meso-2,6-diaminopimelate  (cytosol)
   Genes: k141_35_29 or k141_35_31 or k141_68_10
   MetaNetX MNXR105013

40. UTP-glucose-1-phosphate uridylyltransferase (irreversible), EC 2.7.7.64, 2.7.7.9
   D-Glucose 1-phosphate + H+ + UTP -> Diphosphate + UDPglucose  (cytosol)
   Genes: k141_1_9 or k141_71_85
   Rhea 19889, 19890; KEGG R00289; MetaNetX MNXR143121

41. Glutamine-fructose-6-phosphate transaminase, EC 2.6.1.16
   D-Fructose 6-phosphate + L-Glutamine -> D-Glucosamine 6-phosphate + L-Glutamate  (cytosol)
   Genes: k141_84_135
   MetaNetX MNXR100107

42. Phosphoglucosamine mutase, EC 5.4.2.10
   D-Glucosamine 1-phosphate <-> D-Glucosamine 6-phosphate  (cytosol)
   Genes: k141_84_123
   Rhea 23424, 23425; KEGG R02060; MetaNetX MNXR102526

43. Glutamate racemase, EC 5.1.1.3
   D-Glutamate <-> L-Glutamate  (cytosol)
   Genes: k141_10_4
   Rhea 12813, 12814; KEGG R00260; MetaNetX MNXR100288

44. Myo-inositol 1-phosphatase, EC 3.1.3.25
   H2O + 1D-myo-Inositol 1-phosphate -> Myo-Inositol + Phosphate  (cytosol)
   Genes: k141_27_103
   Rhea 27670, 27671; KEGG R01185; MetaNetX MNXR101570

45. Undecaprenyl-diphosphatase
   H2O + Undecaprenyl diphosphate -> H+ + Phosphate + Undecaprenyl phosphate  (cytosol)
   Genes: k141_71_67
   Rhea 17069, 17070; MetaNetX MNXR105042

46. Undecaprenyl-diphosphatase (periplasm)
   H2O + Undecaprenyl diphosphate -> H+ + Phosphate + Undecaprenyl phosphate  (extracellular space)
   Genes: k141_71_67
   Rhea 17069, 17070; MetaNetX MNXR105042

47. GDP-mannose phyrophosphatase, EC 3.6.1.-, 3.6.1.21
   GDP-D-mannose + H2O -> GMP + 2 H+ + D-Mannose 1-phosphate  (cytosol)
   Rhea 27978, 27979; KEGG R00881; MetaNetX MNXR100092

48. Mannose-1-phosphate guanylyltransferase (GDP), EC 2.7.7.22
   GDP + H+ + D-Mannose 1-phosphate -> GDP-D-mannose + Phosphate  (cytosol)
   Genes: k141_26_68
   Rhea 12905, 12906; KEGG R00883; MetaNetX MNXR101376